Thiamine metabolism in Moraxella catarrhalis BBH18
Subsystem of 1236608.7 (emmamglass/PATHGENN), a genome-scale metabolic model of Moraxella catarrhalis BBH18. It holds 7 reactions and 9 genes.
The model file names no subsystems; reactions are grouped by the subsystem or pathway that their identifiers have in BiGG, VMH, KEGG or MetaCyc, so a group may be only a fragment of its pathway.
Identifiers like mct:MCR_1608 are KEGG genes, often of other species, which seem to stand in for this genome's matching genes.

- Toxopyrimidine + ATP ⇌ ADP + H+ + 4-Amino-5-phosphomethyl-2-methylpyrimidine in the cytosol. Hydroxymethylpyrimidine Kinase (Phosphorylating) (EC 2.7.1.49), encoded by mct:MCR_1608.
- 4-Amino-5-phosphomethyl-2-methylpyrimidine + ATP ⇌ 4-Amino-2-methyl-5-diphosphomethylpyrimidine + ADP in the cytosol. Hydroxymethylpyrimidine Phosphokinase (EC 2.7.4.7), encoded by mct:MCR_1608.
- 4-Methyl-5--2-phosphoethyl-thiazole + H+ + 4-Amino-2-methyl-5-diphosphomethylpyrimidine ⇌ PPi + Thiamine phosphate in the cytosol. Tmp-Ppase (EC 2.5.1.3), encoded by tco:Theco_1139 or mct:MCR_0983 or bmec:WJ16_23375.
- Thiamine phosphate + H2O → Thiamin + Phosphate + H+ in the cytosol. Rxnqt-4191.D (EC 3.1.3.-, 3.1.3.100, 3.1.3.2), encoded by mct:MCR_1264 or llm:llmg_1854 or psuu:Psuf_007680.
- H2O + TPP ⇌ Phosphate + H+ + Thiamine phosphate in the cytosol. Thiamin Diphosphate Phosphohydrolase (EC 3.6.1.15), encoded by mct:MCR_1264 or psuu:Psuf_007680.
- ATP + Thiamine phosphate → ADP + TPP in the cytosol. ATP:thiamin-phosphate phosphotransferase (EC 2.7.4.16), encoded by mcat:MC25239_01705.
- Pyruvate + H+ + Glyceraldehyde3-phosphate → CO2 + 1-deoxy-D-xylulose5-phosphate in the cytosol. 1-Deoxy-D-Xylulose-5-Phosphate Synthase (EC 2.2.1.7), encoded by mct:MCR_1411.